# Carbon metabolism - Staphylococcus aureus subsp. aureus COL (MRSA)
KEGG pathway sac01200
Organism: Staphylococcus aureus subsp. aureus COL (MRSA) (Prokaryotes > Bacteria > Bacilli > Staphylococcus)
The steps and any description are KEGG's general ones. This genome's genes are matched to them by orthology.
Class: Pathway map

[Pentose phosphate pathway (Pentose phosphate cycle) (module M00004, complete in this genome)]
Step 1: beta-D-Glucose 6-phosphate => D-Glucono-1,5-lactone 6-phosphate. beta-D-Glucose 6-phosphate + NADP+ <=> D-Glucono-1,5-lactone 6-phosphate + NADPH + H+ (R02736, EC 1.1.1.363, 1.1.1.49). Catalysed by glucose-6-phosphate 1-dehydrogenase: zwf (SACOL1549). Alternatively: beta-D-Glucose 6-phosphate + NAD+ <=> D-Glucono-1,5-lactone 6-phosphate + NADH + H+ (R10907, EC 1.1.1.363). Catalysed by glucose-6-phosphate 1-dehydrogenase: zwf.
Step 2: D-Glucono-1,5-lactone 6-phosphate => 6-Phospho-D-gluconate. D-Glucono-1,5-lactone 6-phosphate + H2O <=> 6-Phospho-D-gluconate (R02035, EC 3.1.1.31). Catalysed by 6-phosphogluconolactonase: SACOL1985.
Step 3: 6-Phospho-D-gluconate => D-Ribulose 5-phosphate. 6-Phospho-D-gluconate + NADP+ <=> D-Ribulose 5-phosphate + CO2 + NADPH + H+ (R01528, EC 1.1.1.44). Catalysed by 6-phosphogluconate dehydrogenase: gnd (SACOL1554). Alternatively: 6-Phospho-D-gluconate + NAD+ <=> D-Ribulose 5-phosphate + CO2 + NADH + H+ (R10221, EC 1.1.1.343). Catalysed by 6-phosphogluconate dehydrogenase: gnd.
Step 4: D-Ribulose 5-phosphate <=> D-Xylulose 5-phosphate (R01529, EC 5.1.3.1). Catalysed by ribulose-phosphate 3-epimerase: rpe (SACOL1235).
Step 5: From the product of step 3: D-Ribulose 5-phosphate <=> D-Ribose 5-phosphate. D-Ribose 5-phosphate <=> D-Ribulose 5-phosphate (R01056, EC 5.3.1.6). Catalysed by ribose 5-phosphate isomerase A: rpiA (SACOL2329).
Step 6: D-Ribose 5-phosphate + D-Xylulose 5-phosphate <=> Sedoheptulose 7-phosphate + D-Glyceraldehyde 3-phosphate. Sedoheptulose 7-phosphate + D-Glyceraldehyde 3-phosphate <=> D-Ribose 5-phosphate + D-Xylulose 5-phosphate (R01641, EC 2.2.1.1). Catalysed by transketolase: tkt (SACOL1377).
Step 7: Sedoheptulose 7-phosphate + D-Glyceraldehyde 3-phosphate <=> D-Erythrose 4-phosphate + D-Fructose 6-phosphate (R08575, EC 2.2.1.2). Catalysed by transaldolase: tal (SACOL1831).
Step 8: D-Erythrose 4-phosphate + D-Xylulose 5-phosphate <=> D-Fructose 6-phosphate + D-Glyceraldehyde 3-phosphate. D-Fructose 6-phosphate + D-Glyceraldehyde 3-phosphate <=> D-Erythrose 4-phosphate + D-Xylulose 5-phosphate (R01067, EC 2.2.1.1). Catalysed by transketolase: tkt.
Step 9: D-Fructose 6-phosphate <=> alpha-D-Glucose 6-phosphate. alpha-D-Glucose 6-phosphate <=> D-Fructose 6-phosphate (R13199, EC 5.3.1.9). Catalysed by glucose-6-phosphate isomerase: pgi (SACOL0966).
Step 10: alpha-D-Glucose 6-phosphate <=> beta-D-Glucose 6-phosphate (R02739, EC 5.3.1.9). Catalysed by glucose-6-phosphate isomerase: pgi.

[Glycolysis (Embden-Meyerhof pathway), glucose => pyruvate (module M00001, complete in this genome)]
Step 1: alpha-D-Glucose => alpha-D-Glucose 6-phosphate. ATP + alpha-D-Glucose <=> ADP + alpha-D-Glucose 6-phosphate (R01786, EC 2.7.1.2). Catalysed by glucokinase: glk (SACOL1604).
Step 2: alpha-D-Glucose 6-phosphate <=> D-Fructose 6-phosphate. Reaction R13199 (pgi), as in step 9 of module M00004.
Step 3: D-Fructose 6-phosphate => D-Fructose 1,6-bisphosphate. ATP + D-Fructose 6-phosphate <=> ADP + D-Fructose 1,6-bisphosphate (R00756, EC 2.7.1.11). Catalysed by 6-phosphofructokinase 1: pfkA (SACOL1746).
Step 4: D-Fructose 1,6-bisphosphate <=> Glycerone phosphate + D-Glyceraldehyde 3-phosphate (R01068, EC 4.1.2.13). Catalysed by fructose-bisphosphate aldolase, class I: fdaB (SACOL2622); fructose-bisphosphate aldolase, class II: fbaA (SACOL2117).
Step 5: Glycerone phosphate <=> D-Glyceraldehyde 3-phosphate. D-Glyceraldehyde 3-phosphate <=> Glycerone phosphate (R01015, EC 5.3.1.1). Catalysed by triosephosphate isomerase (TIM): tpiA (SACOL0840).
Step 6: D-Glyceraldehyde 3-phosphate <=> 3-Phospho-D-glyceroyl phosphate. D-Glyceraldehyde 3-phosphate + Orthophosphate + NAD+ <=> 3-Phospho-D-glyceroyl phosphate + NADH + H+ (R01061, EC 1.2.1.12, 1.2.1.59). Catalysed by glyceraldehyde 3-phosphate dehydrogenase (phosphorylating): gapA1 (SACOL0838); glyceraldehyde-3-phosphate dehydrogenase (NAD(P)+) (phosphorylating): gapA2 (SACOL1734). Alternatively: D-Glyceraldehyde 3-phosphate + Orthophosphate + NADP+ <=> 3-Phospho-D-glyceroyl phosphate + NADPH + H+ (R01063, EC 1.2.1.59). Catalysed by glyceraldehyde-3-phosphate dehydrogenase (NAD(P)+) (phosphorylating): gapA2.
Step 7: 3-Phospho-D-glyceroyl phosphate <=> 3-Phospho-D-glycerate. ATP + 3-Phospho-D-glycerate <=> ADP + 3-Phospho-D-glyceroyl phosphate (R01512, EC 2.7.2.3). Catalysed by phosphoglycerate kinase: pgk (SACOL0839).
Step 8: 3-Phospho-D-glycerate <=> 2-Phospho-D-glycerate. 2-Phospho-D-glycerate <=> 3-Phospho-D-glycerate (R01518, EC 5.4.2.11, 5.4.2.12). Catalysed by 2,3-bisphosphoglycerate-dependent phosphoglycerate mutase: SACOL0447, gpm (SACOL2415); 2,3-bisphosphoglycerate-independent phosphoglycerate mutase: pgm (SACOL0841).
Step 9: 2-Phospho-D-glycerate <=> Phosphoenolpyruvate. 2-Phospho-D-glycerate <=> Phosphoenolpyruvate + H2O (R00658, EC 4.2.1.11). Catalysed by enolase 1/2/3: eno (SACOL0842).
Step 10: Phosphoenolpyruvate => Pyruvate. ATP + Pyruvate <=> ADP + Phosphoenolpyruvate (R00200, EC 2.7.1.40). Catalysed by pyruvate kinase: pyk (SACOL1745).

[Citrate cycle (TCA cycle, Krebs cycle) (module M00009, complete in this genome)]
Step 1: Acetyl-CoA + Oxaloacetate <=> Citrate. Citrate + CoA <=> Acetyl-CoA + H2O + Oxaloacetate (R00351, EC 2.3.3.1, 2.3.3.5). Catalysed by citrate synthase: gltA (SACOL1742).
Step 2: Citrate => Isocitrate. Citrate <=> cis-Aconitate + H2O (R01325, EC 4.2.1.3). Catalysed by aconitate hydratase: acnA (SACOL1385). Then: Isocitrate <=> cis-Aconitate + H2O (R01900, EC 4.2.1.3). Catalysed by aconitate hydratase: acnA. Alternatively: Citrate <=> Isocitrate (R01324, EC 4.2.1.3). Catalysed by aconitate hydratase: acnA.
Step 3: Isocitrate => 2-Oxoglutarate. Isocitrate + NADP+ <=> Oxalosuccinate + NADPH + H+ (R01899, EC 1.1.1.42). Catalysed by isocitrate dehydrogenase: icd (SACOL1741). Then: Oxalosuccinate <=> 2-Oxoglutarate + CO2 (R00268, EC 1.1.1.42). Catalysed by isocitrate dehydrogenase: icd. Alternatively: Isocitrate + NADP+ <=> 2-Oxoglutarate + CO2 + NADPH + H+ (R00267, EC 1.1.1.42). Catalysed by isocitrate dehydrogenase: icd.
Step 4: 2-Oxoglutarate + Enzyme N6-(lipoyl)lysine => [Dihydrolipoyllysine-residue succinyltransferase] S-succinyldihydrolipoyllysine. 2-Oxoglutarate + Thiamin diphosphate <=> 3-Carboxy-1-hydroxypropyl-ThPP + CO2 (R00621, EC 1.2.4.2). Catalysed by 2-oxoglutarate dehydrogenase E1 component: sucA (SACOL1449). Then: 3-Carboxy-1-hydroxypropyl-ThPP + Enzyme N6-(lipoyl)lysine <=> [Dihydrolipoyllysine-residue succinyltransferase] S-succinyldihydrolipoyllysine + Thiamin diphosphate (R03316, EC 1.2.4.2). Catalysed by 2-oxoglutarate dehydrogenase E1 component: sucA. Alternatively: 2-Oxoglutarate + Enzyme N6-(lipoyl)lysine <=> [Dihydrolipoyllysine-residue succinyltransferase] S-succinyldihydrolipoyllysine + CO2 (R01700, EC 1.2.4.2). Catalysed by 2-oxoglutarate dehydrogenase E1 component: sucA.
Step 5: [Dihydrolipoyllysine-residue succinyltransferase] S-succinyldihydrolipoyllysine => Succinyl-CoA + Enzyme N6-(dihydrolipoyl)lysine. Succinyl-CoA + Enzyme N6-(dihydrolipoyl)lysine <=> CoA + [Dihydrolipoyllysine-residue succinyltransferase] S-succinyldihydrolipoyllysine (R02570, EC 2.3.1.61). Catalysed by 2-oxoglutarate dehydrogenase E2 component (dihydrolipoamide succinyltransferase): sucB (SACOL1448).
Step 6: Enzyme N6-(dihydrolipoyl)lysine => Enzyme N6-(lipoyl)lysine. Enzyme N6-(dihydrolipoyl)lysine + NAD+ <=> Enzyme N6-(lipoyl)lysine + NADH + H+ (R07618, EC 1.8.1.4). Catalysed by dihydrolipoyl dehydrogenase: pdhD (SACOL1105), lpdA (SACOL1563).
Alternative to steps 4-5: 2-Oxoglutarate <=> Succinyl-CoA. 2 Reduced ferredoxin + Succinyl-CoA + CO2 + 2 H+ <=> 2 Oxidized ferredoxin + 2-Oxoglutarate + CoA (R01197, EC 1.2.7.11, 1.2.7.3). Catalysed by 2-oxoglutarate/2-oxoacid ferredoxin oxidoreductase subunit alpha: SACOL1308; 2-oxoglutarate/2-oxoacid ferredoxin oxidoreductase subunit beta: SACOL1309.
Step 7: Succinyl-CoA <=> Succinate. ATP + Succinate + CoA <=> ADP + Orthophosphate + Succinyl-CoA (R00405, EC 6.2.1.5). Catalysed by succinyl-CoA synthetase alpha subunit: sucD (SACOL1263); succinyl-CoA synthetase beta subunit: sucC (SACOL1262).
Step 8: Succinate <=> Fumarate. Quinone + Succinate <=> Hydroquinone + Fumarate (R02164, EC 1.3.5.1). Catalysed by succinate dehydrogenase flavoprotein subunit: sdhA (SACOL1159); succinate dehydrogenase iron-sulfur subunit: sdhB (SACOL1160); succinate dehydrogenase cytochrome b subunit: sdhC (SACOL1158).
Step 9: Fumarate <=> (S)-Malate. (S)-Malate <=> Fumarate + H2O (R01082, EC 4.2.1.2). Catalysed by fumarate hydratase, class II: fumC (SACOL1908).
Step 10: (S)-Malate => Oxaloacetate. (S)-Malate + Quinone <=> Oxaloacetate + Hydroquinone (R00361, EC 1.1.5.4). Catalysed by malate dehydrogenase (quinone): mqo1 (SACOL2362), mqo2 (SACOL2623).

[Formaldehyde assimilation, ribulose monophosphate pathway (module M00345, complete in this genome)]
Step 1: D-Ribulose 5-phosphate + Formaldehyde <=> D-arabino-Hex-3-ulose 6-phosphate (R05338, EC 4.1.2.43). Catalysed by 3-hexulose-6-phosphate synthase: SACOL0617.
Step 2: D-arabino-Hex-3-ulose 6-phosphate <=> D-Fructose 6-phosphate (R05339, EC 5.3.1.27). Catalysed by 6-phospho-3-hexuloisomerase: SACOL0618.
Step 3: D-Fructose 6-phosphate => D-Fructose 1,6-bisphosphate. Reaction R00756 (pfkA), as in step 3 of module M00001.
Step 4: D-Fructose 1,6-bisphosphate <=> D-Glyceraldehyde 3-phosphate. Reaction R01068 (fdaB, fbaA), as in step 4 of module M00001.

[Glycine cleavage system (module M00621, complete in this genome)]
Step 1: Glycine + Lipoylprotein <=> [Protein]-S8-aminomethyldihydrolipoyllysine + CO2 (R03425, EC 1.4.4.2). Catalysed by glycine cleavage system P protein (glycine dehydrogenase) subunit 1: SACOL1594; glycine cleavage system P protein (glycine dehydrogenase) subunit 2: SACOL1593.
Step 2: [Protein]-S8-aminomethyldihydrolipoyllysine + Tetrahydrofolate <=> Dihydrolipoylprotein + 5,10-Methylenetetrahydrofolate + Ammonia (R04125, EC 2.1.2.10). Catalysed by glycine cleavage system T protein (aminomethyltransferase): gcvT (SACOL1595).
Step 3: Dihydrolipoylprotein => Lipoylprotein. Dihydrolipoylprotein + NAD+ <=> Lipoylprotein + NADH + H+ (R03815, EC 1.8.1.4). Catalysed by dihydrolipoyl dehydrogenase: pdhD, lpdA.
Step 4: From the substrate of step 2: Glycine + Tetrahydrofolate => Ammonia + 5,10-Methylenetetrahydrofolate. Glycine + Tetrahydrofolate + NAD+ <=> 5,10-Methylenetetrahydrofolate + Ammonia + CO2 + NADH + H+ (R01221, EC 1.4.1.27). Catalysed by glycine cleavage system P protein (glycine dehydrogenase) subunit 1: SACOL1594; glycine cleavage system P protein (glycine dehydrogenase) subunit 2: SACOL1593; dihydrolipoyl dehydrogenase: pdhD, lpdA; glycine cleavage system T protein (aminomethyltransferase): gcvT; glycine cleavage system H protein: gcvH (SACOL0877).

[Cysteine biosynthesis, serine => cysteine (module M00021, complete in this genome)]
Step 1: L-Serine => O-Acetyl-L-serine. L-Serine + Acetyl-CoA <=> O-Acetyl-L-serine + CoA (R00586, EC 2.3.1.30). Catalysed by serine O-acetyltransferase: cysE (SACOL0575).
Step 2: O-Acetyl-L-serine + Hydrogen sulfide => L-Cysteine. O-Acetyl-L-serine + Hydrogen sulfide <=> L-Cysteine + Acetate (R00897, EC 2.5.1.47). Catalysed by cysteine synthase: cysK (SACOL0557).

[Phosphate acetyltransferase-acetate kinase pathway, acetyl-CoA => acetate (module M00579, complete in this genome)]
Step 1: Acetyl-CoA <=> Acetyl phosphate. Acetyl-CoA + Orthophosphate <=> CoA + Acetyl phosphate (R00230, EC 2.3.1.8). Catalysed by phosphate acetyltransferase: pta (SACOL0634).
Step 2: Acetyl phosphate <=> Acetate. ATP + Acetate <=> ADP + Acetyl phosphate (R00315, EC 2.7.2.1). Catalysed by acetate kinase: ackA (SACOL1760).

[Further reactions]
Acetyl-CoA => Malonyl-CoA. ATP + Acetyl-CoA + HCO3- <=> ADP + Orthophosphate + Malonyl-CoA (R00742, EC 6.4.1.2). Catalysed by acetyl-CoA carboxylase, biotin carboxylase subunit: accC (SACOL1571), SACOL1661; acetyl-CoA carboxylase carboxyl transferase subunit alpha: accA (SACOL1747); acetyl-CoA carboxylase carboxyl transferase subunit beta: accD (SACOL1748); acetyl-CoA carboxylase biotin carboxyl carrier protein: accB (SACOL1572), SACOL1662.
(S)-3-Hydroxybutanoyl-CoA <=> Acetoacetyl-CoA. (S)-3-Hydroxybutanoyl-CoA + NAD+ <=> Acetoacetyl-CoA + NADH + H+ (R01975, EC 1.1.1.35). Catalysed by 3-hydroxyacyl-CoA dehydrogenase: SACOL0212.
Acetoacetyl-CoA <=> Acetyl-CoA. 2 Acetyl-CoA <=> CoA + Acetoacetyl-CoA (R00238, EC 2.3.1.9). Catalysed by acetyl-CoA C-acetyltransferase: SACOL0426, atoB (SACOL0622).
Acetyl-CoA <=> Pyruvate. 2 Reduced ferredoxin + Acetyl-CoA + CO2 + 2 H+ <=> 2 Oxidized ferredoxin + Pyruvate + CoA (R01196, EC 1.2.7.11). Catalysed by 2-oxoglutarate/2-oxoacid ferredoxin oxidoreductase subunit alpha: SACOL1308; 2-oxoglutarate/2-oxoacid ferredoxin oxidoreductase subunit beta: SACOL1309.
D-Erythrose 4-phosphate + Glycerone phosphate => Sedoheptulose 1,7-bisphosphate. Sedoheptulose 1,7-bisphosphate <=> Glycerone phosphate + D-Erythrose 4-phosphate (R01829, EC 4.1.2.13). Catalysed by fructose-bisphosphate aldolase, class I: fdaB; fructose-bisphosphate aldolase, class II: fbaA.
Pyruvate => Oxaloacetate. ATP + Pyruvate + HCO3- <=> ADP + Orthophosphate + Oxaloacetate (R00344, EC 6.4.1.1). Catalysed by pyruvate carboxylase: pyc (SACOL1123).
Hydrogen peroxide => Oxygen. 2 Hydrogen peroxide <=> Oxygen + 2 H2O (R00009, EC 1.11.1.6). Catalysed by catalase: kataA (SACOL1368).
Glycine => L-Serine. 5,10-Methylenetetrahydrofolate + Glycine + H2O <=> Tetrahydrofolate + L-Serine (R00945, EC 2.1.2.1). Catalysed by glycine hydroxymethyltransferase: glyA (SACOL2105).
(S)-Malate <=> Pyruvate. (S)-Malate + NAD+ <=> Pyruvate + CO2 + NADH + H+ (R00214, EC 1.1.1.38). Catalysed by malate dehydrogenase (oxaloacetate-decarboxylating): SACOL1749.
Acetate => Acetyl-CoA. ATP + Acetate + CoA <=> AMP + Diphosphate + Acetyl-CoA (R00235, EC 6.2.1.1). Catalysed by acetyl-CoA synthetase: acs (SACOL1783), SACOL2624.
Formate + Tetrahydrofolate => 10-Formyltetrahydrofolate. Tetrahydrofolate + Formate + ATP <=> ADP + Orthophosphate + 10-Formyltetrahydrofolate (R00943, EC 6.3.4.3). Catalysed by formate--tetrahydrofolate ligase: fhs (SACOL1782).
10-Formyltetrahydrofolate => 5,10-Methenyltetrahydrofolate. 5,10-Methenyltetrahydrofolate + H2O <=> 10-Formyltetrahydrofolate + H+ (R01655, EC 3.5.4.9). Catalysed by methylenetetrahydrofolate dehydrogenase (NADP+) / methenyltetrahydrofolate cyclohydrolase: folD (SACOL1072).
5,10-Methenyltetrahydrofolate => 5,10-Methylenetetrahydrofolate. 5,10-Methylenetetrahydrofolate + NADP+ <=> 5,10-Methenyltetrahydrofolate + NADPH (R01220, EC 1.5.1.5). Catalysed by methylenetetrahydrofolate dehydrogenase (NADP+) / methenyltetrahydrofolate cyclohydrolase: folD.
Oxaloacetate => Phosphoenolpyruvate. ATP + Oxaloacetate <=> ADP + Phosphoenolpyruvate + CO2 (R00341, EC 4.1.1.49). Catalysed by phosphoenolpyruvate carboxykinase (ATP): pckA (SACOL1838).
3-Phospho-D-glycerate => 3-Phosphonooxypyruvate. 3-Phospho-D-glycerate + NAD+ <=> 3-Phosphonooxypyruvate + NADH + H+ (R01513, EC 1.1.1.95). Catalysed by D-3-phosphoglycerate dehydrogenase / 2-oxoglutarate reductase: serA (SACOL1773).
D-Ribose 5-phosphate <=> 5-Phospho-alpha-D-ribose 1-diphosphate. ATP + D-Ribose 5-phosphate <=> AMP + 5-Phospho-alpha-D-ribose 1-diphosphate (R01049, EC 2.7.6.1). Catalysed by ribose-phosphate pyrophosphokinase: prsA (SACOL0544).
(Z)-But-2-ene-1,2,3-tricarboxylate <=> (2S,3R)-3-Hydroxybutane-1,2,3-tricarboxylate. (2S,3R)-3-Hydroxybutane-1,2,3-tricarboxylate <=> (Z)-But-2-ene-1,2,3-tricarboxylate + H2O (R04425, EC 4.2.1.99). Catalysed by aconitate hydratase A / 2-methylisocitrate dehydratase: acnA.
Pyruvate => Acetyl-CoA. Pyruvate + CoA + NAD+ <=> Acetyl-CoA + CO2 + NADH + H+ (R00209, EC 1.2.1.104). Catalysed by pyruvate dehydrogenase E1 component subunit alpha: pdhA (SACOL1102); pyruvate dehydrogenase E1 component subunit beta: pdhB (SACOL1103); dihydrolipoyl dehydrogenase: pdhD, lpdA; pyruvate dehydrogenase E2 component (dihydrolipoyllysine-residue acetyltransferase): pdhC (SACOL1104).
2-Oxoglutarate => Succinyl-CoA. 2-Oxoglutarate + CoA + NAD+ <=> Succinyl-CoA + CO2 + NADH + H+ (R08549, EC 1.2.1.105). Catalysed by 2-oxoglutarate dehydrogenase E1 component: sucA; dihydrolipoyl dehydrogenase: pdhD, lpdA; 2-oxoglutarate dehydrogenase E2 component (dihydrolipoamide succinyltransferase): sucB.
alpha-D-Glucose 6-phosphate <=> beta-D-Fructose 6-phosphate (R02740, EC 5.3.1.9). Catalysed by glucose-6-phosphate isomerase: pgi.
L-Serine => Ammonia + Pyruvate. L-Serine <=> Pyruvate + Ammonia (R00220, EC 4.3.1.17, 4.3.1.19). Catalysed by L-serine dehydratase: sdaAA (SACOL2544), sdaAB (SACOL2545); threonine dehydratase: ilvA1 (SACOL1477), ilvA2 (SACOL2050).
Ammonia => Carbamoyl phosphate. ATP + Ammonia + HCO3- <=> ADP + Carbamoyl phosphate + H2O (R00150, EC 2.7.2.2). Catalysed by carbamate kinase: arcC1 (SACOL1182), arcC2 (SACOL2654).
Formate => CO2. Formate + NAD+ <=> H+ + CO2 + NADH (R00519, EC 1.17.1.9). Catalysed by formate dehydrogenase: SACOL0162; formate dehydrogenase major subunit: SACOL2301.
D-Gluconic acid => 6-Phospho-D-gluconate. ATP + D-Gluconic acid <=> ADP + 6-Phospho-D-gluconate (R01737, EC 2.7.1.12). Catalysed by gluconokinase: gntK (SACOL2515).

[Modules complete in this genome]
Cysteine biosynthesis, serine => cysteine (M00021)
Formaldehyde assimilation, ribulose monophosphate pathway (M00345)
Citrate cycle, first carbon oxidation, oxaloacetate => 2-oxoglutarate (M00010)
Citrate cycle, second carbon oxidation, 2-oxoglutarate => oxaloacetate (M00011)
Glycolysis, core module involving three-carbon compounds (M00002)
Pentose phosphate pathway (Pentose phosphate cycle) (M00004)
PRPP biosynthesis, ribose-5P => PRPP (M00005)
Pentose phosphate pathway, oxidative phase, glucose-6P => ribulose-5P (M00006)
Glycolysis (Embden-Meyerhof pathway), glucose => pyruvate (M00001)
Pentose phosphate pathway, non-oxidative phase, fructose-6P => ribose-5P (M00007)
Citrate cycle (TCA cycle, Krebs cycle) (M00009)
Glycine cleavage system (M00621)
Phosphate acetyltransferase-acetate kinase pathway, acetyl-CoA => acetate (M00579)
Pentose phosphate pathway, archaea, fructose-6P => ribose-5P (M00580)
Pyruvate oxidation, pyruvate => acetyl-CoA (M00307)
